Path2Models BMID000000140824: Amino sugar and nucleotide sugar metabolism
Organism: Bacillus thuringiensis (strain Al Hakam)
33 reactions and 39 genes.
The model assigns no subsystems; reactions are grouped by the KEGG pathway of their KEGG reaction, so a group may be only a fragment of its pathway. Arrows are two-way because the pipeline did not curate directions.

1. UDP-glucose 4-epimerase (MNXR55998_i), EC 5.1.3.2
   UDP-D-glucose(2-) <=> UDP-alpha-D-galactose  (intracellular)
   Genes: BALH_0271 or BALH_0444 or BALH_4766 or BALH_4958
   KEGG R00291

2. UDP-N-acetyl-D-glucosamine 2-epimerase (MNXR55977_i), EC 3.2.1.-, 3.2.1.183, 5.1.3.14
   H2O + UDP-N-acetyl-alpha-D-glucosamine(2-) <=> H(+) + UDP + N-acetyl-alpha-D-mannosamine  (intracellular)
   Genes: BALH_4693
   KEGG R00414

3. N-Acetyl-D-glucosamine-6-phosphate amidohydrolase (MNXR542_i), EC 3.5.1.25
   H2O + N-acetyl-D-glucosamine 6-phosphate <=> acetate + 2-ammonio-2-deoxy-D-glucopyranose 6-phosphate(1-)  (intracellular)
   Genes: BALH_3671
   KEGG R02059

4. Chitin amidohydrolase (MNXR35708_i), EC 3.5.1.41
   H2O + chitin <=> acetate + chitosan  (intracellular)
   Genes: BALH_1615 or BALH_1738 or BALH_1749
   KEGG R02333

5. L-glutamine:D-fructose-6-phosphate isomerase (deaminating) (MNXR37162_i), EC 2.6.1.16
   L-glutamine zwitterion + beta-D-fructofuranose 6-phosphate(2-) <=> 2-ammonio-2-deoxy-D-glucopyranose 6-phosphate(1-) + L-glutamate  (intracellular)
   Genes: BALH_0155 or BALH_3670
   KEGG R00768

6. D-glucosamine-6-phosphate aminohydrolase (ketol isomerizing) (MNXR37125_i), EC 3.5.99.6
   H2O + 2-ammonio-2-deoxy-D-glucopyranose 6-phosphate(1-) <=> NH4(+) + beta-D-fructofuranose 6-phosphate(2-)  (intracellular)
   Genes: BALH_3670 or BALH_0155
   KEGG R00765

7. alpha-D-Glucose 6-phosphate ketol-isomerase (MNXR35757_i), EC 5.3.1.9
   beta-D-fructofuranose 6-phosphate(2-) <=> alpha-D-glucose 6-phosphate(2-)  (intracellular)
   Genes: BALH_4440
   KEGG R02740

8. Protein-N(pai)-phosphohistidine:sugar N(pai)-phosphotransferase (MNXR15133_i), EC 2.7.1.69
   2 H(+) + alpha-D-glucose 6-phosphate(2-) + Protein histidine <=> D-glucopyranose + Protein N(pi)-phospho-L-histidine  (intracellular)
   Genes: BALH_0370 or BALH_4820
   KEGG R02738

9. Protein-N(pai)-phosphohistidine:sugar N(pai)-phosphotransferase (MNXR18215_i), EC 2.7.1.69
   2 H(+) + N-acetyl-beta-muramate 6-phosphate + Protein histidine <=> N-acetylmuramate + Protein N(pi)-phospho-L-histidine  (intracellular)
   Genes: BALH_4820
   KEGG R08559

10. Protein-N(pai)-phosphohistidine:sugar N(pai)-phosphotransferase (MNXR15098_i), EC 2.7.1.69
   2 H(+) + 2-ammonio-2-deoxy-D-glucopyranose 6-phosphate(1-) + Protein histidine <=> 2-ammonio-2-deoxy-D-glucopyranose + Protein N(pi)-phospho-L-histidine  (intracellular)
   Genes: BALH_3666
   KEGG R02631

11. Protein-N(pai)-phosphohistidine:sugar N(pai)-phosphotransferase (MNXR15961_i), EC 2.7.1.69
   2 H(+) + N-acetyl-D-glucosamine 6-phosphate + Protein histidine <=> N-acetyl-D-glucosamine + Protein N(pi)-phospho-L-histidine  (intracellular)
   Genes: BALH_0438
   KEGG R05199

12. D-Mannitol:NAD+ 2-oxidoreductase (MNXR35573_i), EC 3.2.1.14
   H2O + chitin <=> N-acetyl-D-glucosamine + chitin  (intracellular)
   Genes: BALH_0385 or BALH_3351
   KEGG R01206, R06081

13. [1,4-(N-Acetyl-beta-D-glucosaminyl)]n glycanohydrolase (MNXR35709_i), EC 3.2.1.14
   H2O + chitin <=> N-acetyl-D-glucosaminide + chitin  (intracellular)
   Genes: BALH_0385 or BALH_3351
   KEGG R02334, R06082

14. alpha-D-Glucose 1-phosphate 1,6-phosphomutase (MNXR34277_i), EC 5.4.2.10, 5.4.2.2, 5.4.2.5, 5.4.2.6, 5.4.2.8
   alpha-D-glucose 6-phosphate(2-) <=> alpha-D-glucose 1-phosphate(2-)  (intracellular)
   Genes: BALH_4459
   KEGG R00959

15. UTP:alpha-D-glucose-1-phosphate uridylyltransferase (MNXR37123_i), EC 2.7.7.9
   H(+) + diphosphate(3-) + UDP-D-glucose(2-) <=> H(+) + UTP (3-) + alpha-D-glucose 1-phosphate(2-)  (intracellular)
   Genes: BALH_4458 or BALH_4779
   KEGG R00289

16. ATP:alpha-D-glucose-1-phosphate adenylyltransferase (MNXR33815_i), EC 2.7.7.27
   H(+) + ATP + alpha-D-glucose 1-phosphate(2-) <=> diphosphate(3-) + ADP-D-glucose  (intracellular)
   Genes: BALH_4430 or BALH_4431
   KEGG R00948

17. GTP:alpha-D-mannose-1-phosphate guanylyltransferase (MNXR3412_i), EC 2.7.7.13
   H(+) + GTP + alpha-D-mannose 1-phosphate(2-) <=> diphosphate(3-) + GDP-alpha-D-mannose  (intracellular)
   Genes: BALH_3860 or BALH_4770
   KEGG R00885

18. GDP:D-mannose-1-phosphate guanylyltransferase (MNXR55693_i), EC 2.7.7.22
   H(+) + GDP-alpha-D-mannose + phosphate <=> H(+) + GDP(2-) + alpha-D-mannose 1-phosphate(2-)  (intracellular)
   Genes: BALH_3860 or BALH_4770
   KEGG R00883

19. D-mannose 6-phosphate 1,6-phosphomutase (MNXR4351_i), EC 5.4.2.8
   alpha-D-mannose 1-phosphate(2-) <=> D-mannopyranose 6-phosphate(2-)  (intracellular)
   Genes: BALH_3860
   KEGG R01818

20. D-mannose-6-phosphate aldose-ketose-isomerase (MNXR35641_i), EC 5.3.1.8
   beta-D-fructofuranose 6-phosphate(2-) <=> D-mannopyranose 6-phosphate(2-)  (intracellular)
   Genes: BALH_4763 or BALH_4769
   KEGG R00772, R01819

21. UTP:N-acetyl-alpha-D-glucosamine-1-phosphate uridylyltransferase (MNXR5200_i), EC 2.7.7.23
   H(+) + diphosphate(3-) + UDP-N-acetyl-alpha-D-glucosamine(2-) <=> H(+) + UTP (3-) + N-acetyl-alpha-D-glucosamine 1-phosphate(2-)  (intracellular)
   Genes: BALH_0044
   KEGG R00416

22. Acetyl-CoA:D-glucosamine-1-phosphate N-acetyltransferase (MNXR2417_i), EC 2.3.1.157
   H(+) + CoA + N-acetyl-alpha-D-glucosamine 1-phosphate(2-) <=> acetyl-CoA(4-) + alpha-D-glucosamine 1-phosphate(1-)  (intracellular)
   Genes: BALH_0044
   KEGG R05332

23. acetyl-CoA:D-glucosamine-6-phosphate N-acetyltransferase (MNXR375_i), EC 2.3.1.4
   H(+) + CoA + N-acetyl-D-glucosamine 6-phosphate <=> acetyl-CoA(4-) + 2-ammonio-2-deoxy-D-glucopyranose 6-phosphate(1-)  (intracellular)
   Genes: BALH_3671
   KEGG R02058

24. D-Glucosamine 1-phosphate 1,6-phosphomutase (MNXR4183_i), EC 5.4.2.10, 5.4.2.2
   alpha-D-glucosamine 1-phosphate(1-) <=> 2-ammonio-2-deoxy-D-glucopyranose 6-phosphate(1-)  (intracellular)
   Genes: BALH_0154
   KEGG R02060

25. ATP:alpha-D-glucose 6-phosphotransferase (MNXR14890_i), EC 2.7.1.1, 2.7.1.2
   H(+) + alpha-D-glucose 6-phosphate(2-) + ADP <=> ATP + alpha-D-glucose  (intracellular)
   Genes: BALH_0398 or BALH_3857
   KEGG R01786

26. Polyphosphate:D-glucose 6-phosphotransferase (MNXR14977_i), EC 2.7.1.63
   an oligophosphate + alpha-D-glucose <=> an oligophosphate + alpha-D-glucose 6-phosphate(2-)  (intracellular)
   Genes: BALH_0398 or BALH_3857
   KEGG R02189

27. ATP:D-fructose 6-phosphotransferase (MNXR35952_i), EC 2.7.1.1, 2.7.1.4
   H(+) + ADP + beta-D-fructofuranose 6-phosphate(2-) <=> beta-D-fructofuranose + ATP  (intracellular)
   Genes: BALH_0688
   KEGG R00760, R00867

28. UDP-N-acetyl-D-glucosamine 2-epimerase (MNXR55976_i), EC 5.1.3.14
   UDP-N-acetyl-alpha-D-glucosamine(2-) <=> UDP-N-acetyl-alpha-D-mannosamine  (intracellular)
   Genes: BALH_4693
   KEGG R00420

29. Phosphoenolpyruvate:UDP-N-acetyl-D-glucosamine 1-carboxyvinyl-transferase (MNXR55980_i), EC 2.5.1.7
   UDP-N-acetyl-alpha-D-glucosamine(2-) + phosphoenolpyruvate <=> UDP-N-acetyl-3-O-(1-carboxylatovinyl)-alpha-D-glucosamine + phosphate  (intracellular)
   Genes: BALH_4792 or BALH_4832
   KEGG R00660

30. UDP-N-acetylmuramate:NADP+ oxidoreductase (MNXR56251_i), EC 1.1.1.158
   H(+) + NADH(2-) + UDP-N-acetyl-3-O-(1-carboxylatovinyl)-alpha-D-glucosamine <=> UDP-N-acetyl-alpha-D-muramate + NAD(+)  (intracellular)
   Genes: BALH_3539 or BALH_4604
   KEGG R03191

31. UDP-glucose:NAD+ 6-oxidoreductase (MNXR24865_i), EC 1.1.1.22
   H2O + UDP-D-glucose(2-) + 2 NAD(+) <=> 3 H(+) + 2 NADH(2-) + UDP-alpha-D-glucuronate(3-)  (intracellular)
   Genes: BALH_4694 or BALH_4773
   KEGG R00286

32. UDP-N-acetylmuramate:NADP+ oxidoreductase (MNXR55988_i), EC 1.1.1.158
   H(+) + UDP-N-acetyl-3-O-(1-carboxylatovinyl)-alpha-D-glucosamine + NADPH <=> NADP(+) + UDP-N-acetyl-alpha-D-muramate  (intracellular)
   Genes: BALH_3539 or BALH_4604
   KEGG R03192

33. N-acetylmuramate 6-phosphate hydro-lyase (N-acetyl-D-glucosamine 6-phosphate forming) (MNXR393_i), EC 4.2.1.126
   (R)-lactate + N-acetyl-D-glucosamine 6-phosphate <=> N-acetyl-beta-muramate 6-phosphate + H2O  (intracellular)
   Genes: BALH_0745
   KEGG R08555

Genes: BALH_0370, BALH_4820, BALH_4440, BALH_4459, BALH_0398, BALH_3857, BALH_4458, BALH_4779, BALH_4694, BALH_4773, BALH_0688, BALH_4763, BALH_4769, BALH_3860, BALH_4770, BALH_0271, BALH_0444, BALH_4766, BALH_4958, BALH_0155, BALH_3670, BALH_4430, BALH_4431, BALH_0044, BALH_4693, BALH_3671, BALH_0154, BALH_4792, BALH_4832, BALH_3539, BALH_4604, BALH_0745, BALH_0385, BALH_3351, BALH_1615, BALH_1738, BALH_1749, BALH_3666, BALH_0438